Glycerophospholipid metabolism in Staphylococcus aureus M1544 (part 1 of 2)
Subsystem of AGORA2 Staphylococcus aureus M1544, a genome-scale metabolic model of Staphylococcus aureus M1544, version 2.01. It holds 160 reactions and 22 genes.

1. 14-methyl-hexa-decanoyl-ACP[acyl-carrier-protein] transferase (AIHPDCOATA), EC 2.3.1.180
   14-methyl-hexa-decanoyl-ACP + Coenzyme A ⇌ acyl carrier protein + fa12coa,Anteiso-C17:0 CoA Anteisoheptadecanoyl-CoA  (cytosol)
   Genes: UEK_RS12905

2. 2-methylbutanoyl-CoA[acyl-carrier-protein] transferase (2MBCOATA), EC 2.3.1.180
   2-methylbutanoyl-CoA(4-) + acyl carrier protein ⇌ 2-methylbutanoyl-ACP,2-methylbutyryl-ACP + Coenzyme A  (cytosol)
   Genes: UEK_RS12905

3. 12-methyl-tetra-decanoyl-ACP[acyl-carrier-protein] transferase (AIPDCOATA), EC 2.3.1.180
   12-methyl-tetra-decanoyl-ACP + Coenzyme A ⇌ acyl carrier protein + fa4coa,Anteiso-C15:0 CoA Anteisopentadecanoyl-CoA  (cytosol)
   Genes: UEK_RS12905

4. 2-methylpropionyl-CoA[acyl-carrier-protein] transferase (IBCOATA), EC 2.3.1.180
   acyl carrier protein + isobutyryl-CoA(4-) ⇌ 2-methylpropionyl-ACP,isobutyryl-ACP + Coenzyme A  (cytosol)
   Genes: UEK_RS12905

5. 14-methyl-pentadecanoyl-ACP[acyl-carrier-protein] transferase (IHDCOATA), EC 2.3.1.180
   14-methyl-pentadecanoyl-ACP + Coenzyme A ⇌ acyl carrier protein + fa6coa,Iso-C16:0 CoA Isohexadecanoyl-CoA  (cytosol)
   Genes: UEK_RS12905

6. 15-methyl-hexa-decanoyl-ACP[acyl-carrier-protein] transferase (IHPDCOATA), EC 2.3.1.180
   15-methyl-hexa-decanoyl-ACP + Coenzyme A ⇌ acyl carrier protein + fa11coa, Iso-C17:0 CoA Isoheptadecanoyl-CoA  (cytosol)
   Genes: UEK_RS12905

7. 13-methyl-tetra-decanoyl-ACP[acyl-carrier-protein] transferase (IPDCOATA), EC 2.3.1.180
   13-methyl-tetra-decanoyl-ACP + Coenzyme A ⇌ acyl carrier protein + fa3coa,Iso-C15:0 CoA Isopentadecanoyl-CoA  (cytosol)
   Genes: UEK_RS12905

8. 12-methyl-tridecanoyl-ACP[acyl-carrier-protein] transferase (ITDCOATA), EC 2.3.1.180
   12-methyl-tridecanoyl-ACP + Coenzyme A ⇌ acyl carrier protein + fa1coa,Iso-C14:0 CoA Isotetradecanoyl-CoA  (cytosol)
   Genes: UEK_RS12905

9. 3-methylbutanoyl-CoA[acyl-carrier-protein] transferase (IVCOATA), EC 2.3.1.180
   acyl carrier protein + Isovaleryl-CoA ⇌ 3-methylbutanoyl-ACP,isovaleryl-ACP + Coenzyme A  (cytosol)
   Genes: UEK_RS12905

10. hexadecanoyl-ACP[acyl-carrier-protein] transferase (PMTCOATA), EC 2.3.1.180
   Coenzyme A + Palmitoyl-ACP (n-C16:0ACP) ⇌ acyl carrier protein + Palmitoyl-CoA (n-C16:0CoA)  (cytosol)
   Genes: UEK_RS12905

11. stearyl-ACP[acyl-carrier-protein] transferase (STCOATA), EC 2.3.1.180
   Coenzyme A + Octadecanoyl-ACP (n-C18:0ACP) ⇌ acyl carrier protein + Stearoyl-CoA (n-C18:0CoA)  (cytosol)
   Genes: UEK_RS12905

12. tetradecanoyl-ACP[acyl-carrier-protein] transferase (TDCOATA), EC 2.3.1.180
   Coenzyme A + Myristoyl-ACP (n-C14:0ACP) ⇌ acyl carrier protein + Tetradecanoyl-CoA (n-C14:0CoA)  (cytosol)
   Genes: UEK_RS12905

13. myristoyl-1-acylglycerol-3-phosphate O-acyltransferase (ACOAAGPAT140), EC 2.3.1.51
   1-tetradecanoyl-sn-glycerol 3-phosphate + Tetradecanoyl-CoA (n-C14:0CoA) → Coenzyme A + 1,2-ditetradecanoyl-sn-glycerol 3-phosphate  (cytosol)
   Genes: UEK_RS15540

14. CDP-diacylglycerol synthetase (n-C14:0) (DASYN140), EC 2.7.7.41
   CTP + proton + 1,2-ditetradecanoyl-sn-glycerol 3-phosphate → CDP-1,2-ditetradecanoylglycerol + Diphosphate  (cytosol)
   Genes: UEK_RS13085

15. Phosphatidylglycerol synthase (n-C14:0) (PGSA140), EC 2.7.8.5
   CDP-1,2-ditetradecanoylglycerol + Glycerol 3-phosphate → CMP + proton + Phosphatidylglycerophosphate (ditetradecanoyl, n-C14:0)  (cytosol)
   Genes: UEK_RS13195

16. stearoyl-1-acylglycerol-3-phosphate O-acyltransferase (ACOAAGPAT180), EC 2.3.1.51
   1-octadecanoyl-sn-glycerol 3-phosphate + Stearoyl-CoA (n-C18:0CoA) → Coenzyme A + 1,2-dioctadecanoyl-sn-glycerol 3-phosphate  (cytosol)
   Genes: UEK_RS15540

17. CDP-diacylglycerol synthetase (n-C18:0) (DASYN180), EC 2.7.7.41
   CTP + proton + 1,2-dioctadecanoyl-sn-glycerol 3-phosphate → CDP-1,2-dioctadecanoylglycerol + Diphosphate  (cytosol)
   Genes: UEK_RS13085

18. Phosphatidylglycerol synthase (n-C18:0) (PGSA180), EC 2.7.8.5
   CDP-1,2-dioctadecanoylglycerol + Glycerol 3-phosphate → CMP + proton + Phosphatidylglycerophosphate (dioctadecanoyl, n-C18:0)  (cytosol)
   Genes: UEK_RS13195

19. phosphatidylglycerol phosphate phosphatase (n-C18:0) (PGPP180), EC 3.1.3.27
   Water + Phosphatidylglycerophosphate (dioctadecanoyl, n-C18:0) → Phosphatidylglycerol (dioctadecanoyl, n-C18:0) + hydrogenphosphate  (cytosol)

20. stearoyl-cardiolipin synthase (CLPNS180), EC 2.7.8.-
   2 Phosphatidylglycerol (dioctadecanoyl, n-C18:0) ⇌ cardiolipin (tetraoctadecanoyl, n-C18:0) + Glycerol  (cytosol)
   Genes: UEK_RS17625 or UEK_RS13385

21. myristoyl-cardiolipin synthase (CLPNS140), EC 2.7.8.-
   2 Phosphatidylglycerol (ditetradecanoyl, n-C14:0) ⇌ cardiolipin (tetratetradecanoyl, n-C14:0) + Glycerol  (cytosol)
   Genes: UEK_RS13385 or UEK_RS17625

22. palmitoyl-cardiolipin synthase (CLPNS160), EC 2.7.8.-
   2 Phosphatidylglycerol (dihexadecanoyl, n-C16:0) ⇌ cardiolipin (tetrahexadecanoyl, n-C16:0) + Glycerol  (cytosol)
   Genes: UEK_RS17625 or UEK_RS13385

23. anteisopentadecanoyl-cardiolipin synthase (CLPNSAI15), EC 2.7.8.-
   2 Phosphatidylglycerol (12-methyl-tetradecanoyl, anteiso-C15) ⇌ cardiolipin (12-methyl-tetradecanoyl, anteiso-C15) + Glycerol  (cytosol)
   Genes: UEK_RS17625 or UEK_RS13385

24. anteisoheptadecanoyl-cardiolipin synthase (CLPNSAI17), EC 2.7.8.-
   2 Phosphatidylglycerol (14-methyl-hexadecanoyl, anteiso-C17) ⇌ cardiolipin (14-methyl-hexadecanoyl, anteiso-C17) + Glycerol  (cytosol)
   Genes: UEK_RS13385 or UEK_RS17625

25. isotetradecanoyl-cardiolipin synthase (CLPNSI14), EC 2.7.8.-
   2 Phosphatidylglycerol (12-methyltridecanoyl, iso-C14) ⇌ cardiolipin (12-methyl-tridecanoyl, iso-C14) + Glycerol  (cytosol)
   Genes: UEK_RS13385 or UEK_RS17625

26. isopentadecanoyl-cardiolipin synthase (CLPNSI15), EC 2.7.8.-
   2 Phosphatidylglycerol (13-methyltetradecanoyl, iso-C15) ⇌ cardiolipin (13-methyl-tetradecanoyl, iso-C15) + Glycerol  (cytosol)
   Genes: UEK_RS17625 or UEK_RS13385

27. isohexadecanoyl-cardiolipin synthase (CLPNSI16), EC 2.7.8.-
   2 Phosphatidylglycerol (14-methylpentadecanoyl, iso-C16) ⇌ cardiolipin (14-methyl-pentadecanoyl, iso-C16) + Glycerol  (cytosol)
   Genes: UEK_RS13385 or UEK_RS17625

28. isoheptadecanoyl-cardiolipin synthase (CLPNSI17), EC 2.7.8.-
   2 Phosphatidylglycerol (15-methyl-hexadecanoyl, iso-C17) ⇌ cardiolipin (15-methyl-hexadecanoyl, iso-C17) + Glycerol  (cytosol)
   Genes: UEK_RS17625 or UEK_RS13385

29. Glycerol Kinase (GLYK), EC 2.7.1.30
   ATP + Glycerol → ADP + Glycerol 3-phosphate + proton  (cytosol)
   Genes: UEK_RS13275

30. glycerol-3-phosphate acyltransferase (C12:0) (G3PAT120), EC 2.3.1.15
   Dodecanoyl-ACP (n-C12:0ACP) + Glycerol 3-phosphate → 1-acyl-sn-glycerol 3-phosphate(2-) + acyl carrier protein  (cytosol)
   Genes: UEK_RS12900 and UEK_RS13570

31. 1-tetradecanoyl-sn-glycerol 3-phosphate O-acyltransferase (n-C12:0) (AGPAT120), EC 2.3.1.51
   1-acyl-sn-glycerol 3-phosphate(2-) + Dodecanoyl-ACP (n-C12:0ACP) → acyl carrier protein + 1,2-didodecanoyl-sn-glycerol 3-phosphate  (cytosol)
   Genes: UEK_RS15540

32. CDP-diacylglycerol synthetase (n-C12:0) (DASYN120), EC 2.7.7.41
   CTP + proton + 1,2-didodecanoyl-sn-glycerol 3-phosphate → CDP-1,2-didodecanoylglycerol + Diphosphate  (cytosol)
   Genes: UEK_RS13085

33. Phosphatidylglycerol synthase (n-C12:0) (PGSA120), EC 2.7.8.5
   CDP-1,2-didodecanoylglycerol + Glycerol 3-phosphate → CMP + proton + Phosphatidylglycerophosphate (didodecanoyl, n-C12:0)  (cytosol)
   Genes: UEK_RS13195

34. Lysophospholipase L1 (2-acylglycerophosphotidate, n-C12:0) (LPLIPAL1A120), EC 3.1.1.5
   1-acyl-sn-glycerol 3-phosphate(2-) + Water → laurate + Glycerol 3-phosphate + proton  (cytosol)
   Genes: UEK_RS13285 or UEK_RS15740

35. glycerol-3-phosphate acyltransferase (C14:0) (G3PAT140), EC 2.3.1.15
   Glycerol 3-phosphate + Myristoyl-ACP (n-C14:0ACP) → 1-tetradecanoyl-sn-glycerol 3-phosphate + acyl carrier protein  (cytosol)
   Genes: UEK_RS13570 and UEK_RS12900

36. 1-tetradecanoyl-sn-glycerol 3-phosphate O-acyltransferase (n-C14:0) (AGPAT140), EC 2.3.1.51
   1-tetradecanoyl-sn-glycerol 3-phosphate + Myristoyl-ACP (n-C14:0ACP) → acyl carrier protein + 1,2-ditetradecanoyl-sn-glycerol 3-phosphate  (cytosol)
   Genes: UEK_RS15540

37. Lysophospholipase L1 (2-acylglycerophosphotidate, n-C14:0) (LPLIPAL1A140), EC 3.1.1.5
   1-tetradecanoyl-sn-glycerol 3-phosphate + Water → Glycerol 3-phosphate + proton + tetradecanoate (n-C14:0)  (cytosol)
   Genes: UEK_RS15740 or UEK_RS13285

38. glycerol-3-phosphate acyltransferase (C14:1) (G3PAT141), EC 2.3.1.15
   Glycerol 3-phosphate + cis-tetradec-7-enoyl-[acyl-carrier protein] (n-C14:1) → 1-tetradec-7-enoyl-sn-glycerol 3-phosphate + acyl carrier protein  (cytosol)
   Genes: UEK_RS12900 and UEK_RS13570

39. 1-tetradec-7-enoyl-sn-glycerol 3-phosphate O-acyltransferase (n-C14:1) (AGPAT141), EC 2.3.1.51
   1-tetradec-7-enoyl-sn-glycerol 3-phosphate + cis-tetradec-7-enoyl-[acyl-carrier protein] (n-C14:1) → acyl carrier protein + 1,2-ditetradec-7-enoyl-sn-glycerol 3-phosphate  (cytosol)
   Genes: UEK_RS15540

40. CDP-diacylglycerol synthetase (n-C14:1) (DASYN141), EC 2.7.7.41
   CTP + proton + 1,2-ditetradec-7-enoyl-sn-glycerol 3-phosphate → CDP-1,2-ditetradec-7-enoylglycerol + Diphosphate  (cytosol)
   Genes: UEK_RS13085

41. Phosphatidylglycerol synthase (n-C14:1) (PGSA141), EC 2.7.8.5
   CDP-1,2-ditetradec-7-enoylglycerol + Glycerol 3-phosphate → CMP + proton + Phosphatidylglycerophosphate (ditetradec-7-enoyl, n-C14:1)  (cytosol)
   Genes: UEK_RS13195

42. Lysophospholipase L1 (2-acylglycerophosphotidate, n-C14:1) (LPLIPAL1A141), EC 3.1.1.5
   1-tetradec-7-enoyl-sn-glycerol 3-phosphate + Water → Glycerol 3-phosphate + proton + tetradecenoate (n-C14:1)  (cytosol)
   Genes: UEK_RS15740 or UEK_RS13285

43. glycerol-3-phosphate acyltransferase (C16:0) (G3PAT160), EC 2.3.1.15
   Glycerol 3-phosphate + Palmitoyl-ACP (n-C16:0ACP) → 1-hexadecanoyl-sn-glycerol 3-phosphate + acyl carrier protein  (cytosol)
   Genes: UEK_RS13570 and UEK_RS12900

44. palmitoyl-1-acylglycerol-3-phosphate O-acyltransferase (ACOAAGPAT160), EC 2.3.1.51
   1-hexadecanoyl-sn-glycerol 3-phosphate + Palmitoyl-CoA (n-C16:0CoA) → Coenzyme A + 1,2-dihexadecanoyl-sn-glycerol 3-phosphate  (cytosol)
   Genes: UEK_RS15540

45. CDP-diacylglycerol synthetase (n-C16:0) (DASYN160), EC 2.7.7.41
   CTP + proton + 1,2-dihexadecanoyl-sn-glycerol 3-phosphate → CDP-1,2-dihexadecanoylglycerol + Diphosphate  (cytosol)
   Genes: UEK_RS13085

46. Phosphatidylglycerol synthase (n-C16:0) (PGSA160), EC 2.7.8.5
   CDP-1,2-dihexadecanoylglycerol + Glycerol 3-phosphate → CMP + proton + Phosphatidylglycerophosphate (dihexadecanoyl, n-C16:0)  (cytosol)
   Genes: UEK_RS13195

47. 1-hexadecanoyl-sn-glycerol 3-phosphate O-acyltransferase (n-C16:0) (AGPAT160), EC 2.3.1.51
   1-hexadecanoyl-sn-glycerol 3-phosphate + Palmitoyl-ACP (n-C16:0ACP) → acyl carrier protein + 1,2-dihexadecanoyl-sn-glycerol 3-phosphate  (cytosol)
   Genes: UEK_RS15540

48. Lysophospholipase L1 (2-acylglycerophosphotidate, n-C16:0) (LPLIPAL1A160), EC 3.1.1.5
   1-hexadecanoyl-sn-glycerol 3-phosphate + Water → Glycerol 3-phosphate + proton + Hexadecanoate (n-C16:0)  (cytosol)
   Genes: UEK_RS13285 or UEK_RS15740

49. glycerol-3-phosphate acyltransferase (C16:1) (G3PAT161), EC 2.3.1.15
   Glycerol 3-phosphate + cis-hexadec-9-enoyl-[acyl-carrier protein] (n-C16:1) → 1-hexadec-9-enoyl-sn-glycerol 3-phosphate + acyl carrier protein  (cytosol)
   Genes: UEK_RS12900 and UEK_RS13570

50. 1-hexadec-7-enoyl-sn-glycerol 3-phosphate O-acyltransferase (n-C16:1) (AGPAT161), EC 2.3.1.51
   1-hexadec-9-enoyl-sn-glycerol 3-phosphate + cis-hexadec-9-enoyl-[acyl-carrier protein] (n-C16:1) → acyl carrier protein + 1,2-dihexadec-9-enoyl-sn-glycerol 3-phosphate  (cytosol)
   Genes: UEK_RS15540

51. CDP-diacylglycerol synthetase (n-C16:1) (DASYN161), EC 2.7.7.41
   CTP + proton + 1,2-dihexadec-9-enoyl-sn-glycerol 3-phosphate → CDP-1,2-dihexadec-9-enoylglycerol + Diphosphate  (cytosol)
   Genes: UEK_RS13085

52. Phosphatidylglycerol synthase (n-C16:1) (PGSA161), EC 2.7.8.5
   CDP-1,2-dihexadec-9-enoylglycerol + Glycerol 3-phosphate → CMP + proton + Phosphatidylglycerophosphate (dihexadec-9-enoyl, n-C16:1)  (cytosol)
   Genes: UEK_RS13195

53. Lysophospholipase L1 (2-acylglycerophosphotidate, n-C16:1) (LPLIPAL1A161), EC 3.1.1.5
   1-hexadec-9-enoyl-sn-glycerol 3-phosphate + Water → Glycerol 3-phosphate + proton + Hexadecenoate (n-C16:1)  (cytosol)
   Genes: UEK_RS13285 or UEK_RS15740

54. glycerol-3-phosphate acyltransferase (C18:0) (G3PAT180), EC 2.3.1.15
   Glycerol 3-phosphate + Octadecanoyl-ACP (n-C18:0ACP) → 1-octadecanoyl-sn-glycerol 3-phosphate + acyl carrier protein  (cytosol)
   Genes: UEK_RS13570 and UEK_RS12900

55. 1-octadecanoyl-sn-glycerol 3-phosphate O-acyltransferase (n-C18:0) (AGPAT180), EC 2.3.1.51
   1-octadecanoyl-sn-glycerol 3-phosphate + Octadecanoyl-ACP (n-C18:0ACP) → acyl carrier protein + 1,2-dioctadecanoyl-sn-glycerol 3-phosphate  (cytosol)
   Genes: UEK_RS15540

56. Phosphatidate phosphatase (n-C18:0) (PAPA180), EC 3.1.3.4
   Water + 1,2-dioctadecanoyl-sn-glycerol 3-phosphate → 1,2-Diacyl-sn-glycerol (dioctadecanoyl, n-C18:0) + hydrogenphosphate  (cytosol)

57. diacylglycerol kinase (n-C18:0) (DAGK180), EC 2.7.1.107
   1,2-Diacyl-sn-glycerol (dioctadecanoyl, n-C18:0) + ATP → ADP + proton + 1,2-dioctadecanoyl-sn-glycerol 3-phosphate  (cytosol)
   Genes: UEK_RS14715

58. Lysophospholipase L1 (2-acylglycerophosphotidate, n-C18:0) (LPLIPAL1A180), EC 3.1.1.5
   1-octadecanoyl-sn-glycerol 3-phosphate + Water → Glycerol 3-phosphate + proton + octadecanoate (n-C18:0)  (cytosol)
   Genes: UEK_RS15740 or UEK_RS13285

59. glycerol-3-phosphate acyltransferase (C18:1) (G3PAT181), EC 2.3.1.15
   Glycerol 3-phosphate + cis-octadec-11-enoyl-[acyl-carrier protein] (n-C18:1) → 1-octadec-11-enoyl-sn-glycerol 3-phosphate + acyl carrier protein  (cytosol)
   Genes: UEK_RS13570 and UEK_RS12900

60. 1-octadec-7-enoyl-sn-glycerol 3-phosphate O-acyltransferase (n-C18:1) (AGPAT181), EC 2.3.1.51
   1-octadec-11-enoyl-sn-glycerol 3-phosphate + cis-octadec-11-enoyl-[acyl-carrier protein] (n-C18:1) → acyl carrier protein + 1,2-dioctadec-11-enoyl-sn-glycerol 3-phosphate  (cytosol)
   Genes: UEK_RS15540

61. CDP-diacylglycerol synthetase (n-C18:1) (DASYN181), EC 2.7.7.41
   CTP + proton + 1,2-dioctadec-11-enoyl-sn-glycerol 3-phosphate → CDP-1,2-dioctadec-11-enoylglycerol + Diphosphate  (cytosol)
   Genes: UEK_RS13085

62. Phosphatidylglycerol synthase (n-C18:1) (PGSA181), EC 2.7.8.5
   CDP-1,2-dioctadec-11-enoylglycerol + Glycerol 3-phosphate → CMP + proton + Phosphatidylglycerophosphate (dioctadec-11-enoyl, n-C18:1)  (cytosol)
   Genes: UEK_RS13195

63. Lysophospholipase L1 (2-acylglycerophosphotidate, n-C18:1) (LPLIPAL1A181), EC 3.1.1.5
   1-octadec-11-enoyl-sn-glycerol 3-phosphate + Water → Glycerol 3-phosphate + proton + octadecenoate (n-C18:1)  (cytosol)
   Genes: UEK_RS13285 or UEK_RS15740

64. anteisopentadecanoyl-glycerol-3-phosphate O-acyltransferase (G3PATAI15), EC 2.3.1.15
   fa4coa,Anteiso-C15:0 CoA Anteisopentadecanoyl-CoA + Glycerol 3-phosphate + proton → 1-anteisopentadecanoyl-sn-glycerol 3-phosphate (12-methyl-tetradecanoyl, anteiso-C15) + Coenzyme A  (cytosol)
   Genes: UEK_RS12900 and UEK_RS13570

65. anteisopentadecanoyl-1-acylglycerol-3-phosphate O-acyltransferase (ACOAAGPATAI15), EC 2.3.1.51
   1-anteisopentadecanoyl-sn-glycerol 3-phosphate (12-methyl-tetradecanoyl, anteiso-C15) + fa4coa,Anteiso-C15:0 CoA Anteisopentadecanoyl-CoA → Coenzyme A + proton + 1,2-dianteisopentadecanoyl-sn-glycerol 3-phosphate (12-methyl-tetradecanoyl, anteiso-C15)  (cytosol)
   Genes: UEK_RS15540

66. anteisopentadecanoyl-phosphatidate cytidylyltransferase (DASYNAI15), EC 2.7.7.41
   CTP + proton + 1,2-dianteisopentadecanoyl-sn-glycerol 3-phosphate (12-methyl-tetradecanoyl, anteiso-C15) → CDP-1,2-dianteisopentadecanoylglycerol (12-methyl-tetradecanoyl, anteiso-C15) + Diphosphate  (cytosol)
   Genes: UEK_RS13085

67. anteisopentadecanoyl-CDPdiacylglycerolsn-glycerol-3-phosphate 3-phosphatidyltransferase (PGSAAI15), EC 2.7.8.5
   CDP-1,2-dianteisopentadecanoylglycerol (12-methyl-tetradecanoyl, anteiso-C15) + Glycerol 3-phosphate → CMP + proton + Phosphatidylglycerophosphate (12-methyl-tetradecanoyl, anteiso-C15)  (cytosol)
   Genes: UEK_RS13195

68. anteisoheptadecanoyl-glycerol-3-phosphate O-acyltransferase (G3PATAI17), EC 2.3.1.15
   fa12coa,Anteiso-C17:0 CoA Anteisoheptadecanoyl-CoA + Glycerol 3-phosphate → 1-anteisoheptadecanoyl-sn-glycerol 3-phosphate (14-methyl-hexadecanoyl, anteiso-C17) + Coenzyme A  (cytosol)
   Genes: UEK_RS12900 and UEK_RS13570

69. anteisoheptadecanoyl-1-acylglycerol-3-phosphate O-acyltransferase (ACOAAGPATAI17), EC 2.3.1.51
   1-anteisoheptadecanoyl-sn-glycerol 3-phosphate (14-methyl-hexadecanoyl, anteiso-C17) + fa12coa,Anteiso-C17:0 CoA Anteisoheptadecanoyl-CoA → Coenzyme A + 1,2-dianteisoheptadecanoyl-sn-glycerol 3-phosphate (14-methyl-hexadecanoyl, anteiso-C17)  (cytosol)
   Genes: UEK_RS15540

70. anteisoheptadecanoyl-phosphatidate cytidylyltransferase (DASYNAI17), EC 2.7.7.41
   CTP + proton + 1,2-dianteisoheptadecanoyl-sn-glycerol 3-phosphate (14-methyl-hexadecanoyl, anteiso-C17) → CDP-1,2-dianteisoheptadecanoylglycerol (14-methyl-hexadecanoyl, anteiso-C17) + Diphosphate  (cytosol)
   Genes: UEK_RS13085

71. anteisoheptadecanoyl-CDPdiacylglycerolsn-glycerol-3-phosphate 3-phosphatidyltransferase (PGSAAI17), EC 2.7.8.5
   CDP-1,2-dianteisoheptadecanoylglycerol (14-methyl-hexadecanoyl, anteiso-C17) + Glycerol 3-phosphate → CMP + proton + Phosphatidylglycerophosphate (14-methyl-hexadecanoyl, anteiso-C17)  (cytosol)
   Genes: UEK_RS13195

72. anteisoheptadecanoyl-Phosphatidylglycerophosphate phosphohydrolase (PGPPAI17), EC 3.1.3.27
   Water + Phosphatidylglycerophosphate (14-methyl-hexadecanoyl, anteiso-C17) → Phosphatidylglycerol (14-methyl-hexadecanoyl, anteiso-C17) + hydrogenphosphate  (cytosol)

73. anteisoheptadecanoyl-CDPdiacylglycerol-serine O-phosphatidyltransferase (PSSAAI17), EC 2.7.8.8
   CDP-1,2-dianteisoheptadecanoylglycerol (14-methyl-hexadecanoyl, anteiso-C17) + L-serine → CMP + proton + Phosphatidylserine (14-methyl-hexadecanoyl, anteiso-C17)  (cytosol)

74. anteisoheptadecanoyl-phosphatidylserine decarboxylase (PSDAI17), EC 4.1.1.65
   proton + Phosphatidylserine (14-methyl-hexadecanoyl, anteiso-C17) → Carbon dioxide + Phosphatidylethanolamine (14-methyl-hexadecanoyl, anteiso-C17)  (cytosol)

75. anteisoheptadecanoyl-phosphatidic acid phosphatase (PAAI17P), EC 3.1.3.4
   Water + 1,2-dianteisoheptadecanoyl-sn-glycerol 3-phosphate (14-methyl-hexadecanoyl, anteiso-C17) → 1,2-Dianteisoheptadecanoyl-sn-glycerol + hydrogenphosphate  (cytosol)

76. anteisoheptadecanoyl-UDP-glucosyltransferase (monoglucosyl) (AIHDUDPMG)
   1,2-Dianteisoheptadecanoyl-sn-glycerol + UDPglucose ⇌ proton + Monoglucosyl-1,2 dianteisoheptadecanoylglycerol + UDP  (cytosol)
   Genes: UEK_RS11350

77. anteisoheptadecanoyl-UDP-glucosyltransferase (diglucosyl) (AIHDUPDG)
   Monoglucosyl-1,2 dianteisoheptadecanoylglycerol + UDPglucose ⇌ Diglucosyl-1,2 dianteisoheptadecanoylglycerol + proton + UDP  (cytosol)
   Genes: UEK_RS11350

78. anteisoheptadecanoyl-Diacylglycerol kinase (IAHDGK), EC 2.7.1.107
   1,2-Dianteisoheptadecanoyl-sn-glycerol + ATP → ADP + proton + 1,2-dianteisoheptadecanoyl-sn-glycerol 3-phosphate (14-methyl-hexadecanoyl, anteiso-C17)  (cytosol)
   Genes: UEK_RS14715

79. isotetradecanoyl-glycerol-3-phosphate O-acyltransferase (G3PATI14), EC 2.3.1.15
   Glycerol 3-phosphate + proton + fa1coa,Iso-C14:0 CoA Isotetradecanoyl-CoA → 1-isotetradecanoyl-sn-glycerol 3-phosphate (12-methyl-tridecanoyl, iso-C14) + Coenzyme A  (cytosol)
   Genes: UEK_RS13570 and UEK_RS12900

80. isotetradecanoyl-1-acylglycerol-3-phosphate O-acyltransferase (ACOAAGPATI14), EC 2.3.1.51
   1-isotetradecanoyl-sn-glycerol 3-phosphate (12-methyl-tridecanoyl, iso-C14) + fa1coa,Iso-C14:0 CoA Isotetradecanoyl-CoA → Coenzyme A + proton + 1,2-diisotetradecanoyl-sn-glycerol 3-phosphate (12-methyl-tridecanoyl, iso-C14)  (cytosol)
   Genes: UEK_RS15540

81. isotetradecanoyl-phosphatidate cytidylyltransferase (DASYNI14), EC 2.7.7.41
   CTP + proton + 1,2-diisotetradecanoyl-sn-glycerol 3-phosphate (12-methyl-tridecanoyl, iso-C14) → CDP-1,2-diisotetradecanoylglycerol (12-methyl-tridecanoyl, iso-C14) + Diphosphate  (cytosol)
   Genes: UEK_RS13085

82. isotetradecanoyl-CDPdiacylglycerolsn-glycerol-3-phosphate 3-phosphatidyltransferase (PGSAI14), EC 2.7.8.5
   CDP-1,2-diisotetradecanoylglycerol (12-methyl-tridecanoyl, iso-C14) + Glycerol 3-phosphate → CMP + proton + Phosphatidylglycerophosphate (12-methyltridecanoyl, iso-C14)  (cytosol)
   Genes: UEK_RS13195